EColiGenomeScale (ECGS) (klamt-lab/CommModelPy): Citric Acid Cycle
Organism: an organism or community that the file does not name
14 reactions.
The model file names no subsystems; reactions are grouped by the subsystem or pathway that their identifiers have in BiGG, VMH, KEGG or MetaCyc, so a group may be only a fragment of its pathway.

reaction | equation | compartment | EC | gene rule | PMID
FRD3: Fumarate reductase | 2-Demethylmenaquinol8 + Fumarate -> 2-Demethylmenaquinone8 + Succinate | cytosol | 1.3.99.1 | - | -
SUCOAS: Succinyl-CoA synthetase (ADP-forming) | ATP + CoenzymeA + Succinate <-> ADP + Phosphate + Succinyl-CoA | cytosol | 6.2.1.5 | - | -
FUM: Fumarase | Fumarate + H2O <-> L-Malate | cytosol | 4.2.1.2 | - | -
MDH: Malate dehydrogenase | L-Malate + Nicotinamideadeninedinucleotide <-> H+ + Nicotinamideadeninedinucleotide-reduced + Oxaloacetate | cytosol | 1.1.1.299, 1.1.1.37 | - | -
CS: Citrate synthase | Acetyl-CoA + H2O + Oxaloacetate -> Citrate + CoenzymeA + H+ | cytosol | 2.3.3.1, 2.3.3.16, 2.3.3.3 | - | -
ACONTa: Aconitase (half-reaction A, Citrate hydro-lyase) | Citrate <-> cis-Aconitate + H2O | cytosol | 4.2.1.3 | - | -
ACONTb: Aconitase (half-reaction B, Isocitrate hydro-lyase) | cis-Aconitate + H2O <-> Isocitrate | cytosol | 4.2.1.3 | - | -
ICDHyr: Isocitrate dehydrogenase (NADP) | Isocitrate + Nicotinamideadeninedinucleotidephosphate <-> 2-Oxoglutarate + CO2 + Nicotinamideadeninedinucleotidephosphate-reduced | cytosol | 1.1.1.42 | - | -
AKGDH: 2-Oxogluterate dehydrogenase | 2-Oxoglutarate + CoenzymeA + Nicotinamideadeninedinucleotide -> CO2 + Nicotinamideadeninedinucleotide-reduced + Succinyl-CoA | cytosol | 1.2.1.52, 1.2.4.2, 1.8.1.4 | - | -
CITL: Citrate lyase | Citrate -> Acetate + Oxaloacetate | cytosol | 4.1.3.6 | - | -
MOX: Malate oxidase | L-Malate + O2 <-> Hydrogenperoxide + Oxaloacetate | cytosol | 1.1.5.4 | - | -
MDH2: Malate dehydrogenase (ubiquinone 8 as acceptor) | L-Malate + Ubiquinone-8 -> Oxaloacetate + Ubiquinol-8 | cytosol | - | - | -
MDH3: Malate dehydrogenase (menaquinone 8 as acceptor) | L-Malate + Menaquinone8 -> Menaquinol8 + Oxaloacetate | cytosol | - | - | -
FRD2: Fumarate reductase | Fumarate + Menaquinol8 -> Menaquinone8 + Succinate | cytosol | - | - | -